AGORA2 Kluyvera cryocrescens L2: Tyrosine metabolism
Organism: Kluyvera cryocrescens L2
14 reactions and 19 genes.
Reactions are grouped by the subsystem they have in other AGORA2 strains.

1. 3-Hydroxyphenylacetate,NADH:oxygen oxidoreductase (3-hydroxylating), EC 1.14.13.3
   3-Hydroxyphenylacetate + proton + Nicotinamide adenine dinucleotide - reduced + O2 => (3,4-dihydroxyphenyl)acetate + Water + Nicotinamide adenine dinucleotide  (cytoplasm)
   Genes: KP80_RS17945
   MetaNetX MNXR15304

2. 3,4-dihydroxyphenylacetate 2,3-dioxygenase, EC 1.13.11.15
   (3,4-dihydroxyphenyl)acetate + O2 => 5-Carboxymethyl-2-hydroxymuconate semialdehyde + proton  (cytoplasm)
   Genes: KP80_RS17915
   MetaNetX MNXR56777

3. 4 carboxy 2 hydroxymuconate 6 semialdehyde dehydrogenase, EC 1.1.1.312
   5-Carboxymethyl-2-hydroxymuconate semialdehyde + Water + Nicotinamide adenine dinucleotide => 5-Carboxymethyl-2-hydroxymuconate + 2 proton + Nicotinamide adenine dinucleotide - reduced  (cytoplasm)
   Genes: KP80_RS17910
   MetaNetX MNXR56603

4. 5 carboxymethyl 2 hydroxymuconate delta isomerase, EC 5.3.3.10
   5-Carboxymethyl-2-hydroxymuconate <=> 5-Carboxy-2-oxohept-3-enedioate  (cytoplasm)
   Genes: KP80_RS17920
   MetaNetX MNXR81415

5. 5 carboxy 2 oxohept 3 enedioate decarboxylation, EC 4.1.1.68
   5-Carboxy-2-oxohept-3-enedioate + proton => 2-Hydroxyhepta-2-4-dienedioate + Carbon dioxide  (cytoplasm)
   Genes: KP80_RS17905
   MetaNetX MNXR85217

6. 2-hydroxyhepta-2,4-diene-1,7-dioate isomerase, EC 4.1.1.68
   2-Hydroxyhepta-2-4-dienedioate <=> 2-Oxohept-3-ene-1,7-dioate  (cytoplasm)
   Genes: KP80_RS17905
   MetaNetX MNXR85184

7. 2-oxo-hept-3-ene-1,7-dioate hydratase, EC 4.2.1.-
   2-Oxohept-3-ene-1,7-dioate + Water => 2,4-Dihydroxyhept-2-enedioate  (cytoplasm)
   Genes: KP80_RS17925
   MetaNetX MNXR83522

8. 2,4-dihydroxyhept-2-ene-1,7-dioic acid aldolase, EC 4.1.2.52
   2,4-Dihydroxyhept-2-enedioate => Pyruvate + Succinic semialdehyde  (cytoplasm)
   Genes: KP80_RS17930
   MetaNetX MNXR59271

9. 4-hydroxyphenylacetate,nadh[c]:oxygen oxidoreductase (3-hydroxylating), EC 1.14.13.3
   4-hydroxyphenylacetate + proton + Nicotinamide adenine dinucleotide - reduced + O2 => (3,4-dihydroxyphenyl)acetate + Water + Nicotinamide adenine dinucleotide  (cytoplasm)
   Genes: KP80_RS17945
   MetaNetX MNXR72011

10. prephenate dehydrogenase, EC 1.3.1.12
   Nicotinamide adenine dinucleotide + Prephenate => 3-(4-hydroxyphenyl)pyruvate + Carbon dioxide + Nicotinamide adenine dinucleotide - reduced  (cytoplasm)
   Genes: KP80_RS15475
   MetaNetX MNXR4402

11. 4-Hydroxyphenylpyruvate:Oxygen Oxidoreductase, EC 1.13.11.27
   3-(4-hydroxyphenyl)pyruvate + O2 => Carbon dioxide + homogentisate  (cytoplasm)
   Genes: KP80_RS17755 or KP80_RS17760
   Rhea 16192; KEGG R02521; MetaNetX MNXR94843

12. Tyrosine Transaminase, EC 2.6.1.1, 2.6.1.5, 2.6.1.57, 2.6.1.9
   2-Oxoglutarate + L-tyrosine <=> 3-(4-hydroxyphenyl)pyruvate + L-glutamate  (cytoplasm)
   Genes: KP80_RS11835 or KP80_RS12885 or KP80_RS01980 or KP80_RS10340 or KP80_RS11775 or KP80_RS11365 or KP80_RS01640 or (KP80_RS19375 and unknown gene)
   KEGG R00734; MetaNetX MNXR105000

13. PrephenateNADP+ oxidoreductase(decarboxylating), EC 1.3.1.13
   Nicotinamide adenine dinucleotide phosphate + Prephenate => 3-(4-hydroxyphenyl)pyruvate + Carbon dioxide + Nicotinamide adenine dinucleotide phosphate - reduced  (cytoplasm)
   Genes: KP80_RS15475
   MetaNetX MNXR4403

14. Tyramine:Oxygen Oxidoreductase (Deaminating) (Flavin-Containing) (Cytosol), EC 1.4.3.21, 1.4.3.4, 1.4.9.2, 1.4.99.4
   Water + O2 + Tyramine => (4-hydroxyphenyl)acetaldehyde + Hydrogen peroxide + Ammonium  (cytoplasm)
   Genes: KP80_RS09115
   KEGG R02382; MetaNetX MNXR104996

Genes: KP80_RS17755, KP80_RS17760, KP80_RS17945, KP80_RS17910, KP80_RS17905, KP80_RS17920, KP80_RS17930, KP80_RS17915, KP80_RS17925, KP80_RS15475, KP80_RS09115, KP80_RS11835, KP80_RS12885, KP80_RS01980, KP80_RS10340, KP80_RS11775, KP80_RS11365, KP80_RS01640, KP80_RS19375